Lysine metabolism in Escherichia coli PA35
Subsystem of AGORA2 Escherichia coli PA35, a genome-scale metabolic model of Escherichia coli PA35, version 2.01. It holds 15 reactions and 12 genes.

reaction | equation | compartment | EC | gene rule | PMID
4-hydroxy-tetrahydrodipicolinate synthase | L-Aspartate 4-semialdehyde + Pyruvate <-> 4-hydroxy-tetrahydrodipicolinate + H2O + H+ | cytosol | - | 1051352.3.3506.peg | -
4-hydroxy-tetrahydrodipicolinate reductase | 4-hydroxy-tetrahydrodipicolinate + H+ + NADH <-> H2O + NAD+ + 2,3,4,5-Tetrahydrodipicolinate | cytosol | - | 1051352.3.465.peg | -
tetrahydrodipicolinate succinylase | H2O + Succinyl-CoA + 2,3,4,5-Tetrahydrodipicolinate -> CoA + N-Succinyl-2-L-amino-6-oxoheptanedioate | cytosol | 2.3.1.117 | 1051352.3.606.peg | -
succinyldiaminopimelate transaminase | 2-Oxoglutarate + N-Succinyl-LL-2,6-diaminoheptanedioate <-> L-glutamate + N-Succinyl-2-L-amino-6-oxoheptanedioate | cytosol | 2.6.1.17 | 1051352.3.4365_8.peg | -
5-aminopentanoate:2-oxoglutarate aminotransferase | 5-Aminopentanoate + 2-Oxoglutarate <-> L-glutamate + 5-Oxopentanoate | cytosol | 2.6.1.48 | - | -
glutarate-semialdehyde:NAD+ oxidoreductase | H2O + NAD+ + 5-Oxopentanoate <-> Glutarate + 2 H+ + NADH | cytosol | 1.2.1.20 | - | -
glutaryl-CoA synthetase | ATP + CoA + Glutarate -> ADP + glutaryl-CoA(5-) + phosphate | cytosol | 6.2.1.6 | - | -
N-acetyl-L,L-diaminopimelate deacetylase | H2O + N6-Acetyl-LL-2,6-diaminoheptanedioate <-> LL-2,6-Diaminoheptanedioate + Acetate | cytosol | 3.5.1.47 | 1051352.3.4913_17.peg | -
diaminopimelate epimerase | LL-2,6-Diaminoheptanedioate <-> meso-2,6-Diaminoheptanedioate | cytosol | 5.1.1.7 | BC24_RS02230 | -
diaminopimelate decarboxylase | meso-2,6-Diaminoheptanedioate + H+ -> CO2 + L-lysine | cytosol | 4.1.1.20 | 1051352.3.3131_21.peg or 1051352.3.4929_22.peg | -
Lysine 2,3-aminomutase (EC 5.4.3.2) | L-lysine <-> (3S)-3,6-Diaminohexanoate | cytosol | 5.4.3.2 | BC24_RS06520 | -
lysine decarboxylase | H+ + L-lysine -> 1,5-Diaminopentane + CO2 | cytosol | 4.1.1.18 | BC24_RS00375 or BC24_RS21660 | -
Cadaverine aminotranferase | 1,5-Diaminopentane + 2-Oxoglutarate -> L-glutamate + H2O + H+ + Piperideine | cytosol | - | - | -
Piperideine dehydrogenase | 2 H2O + NAD+ + Piperideine -> 5-Aminopentanoate + H+ + NADH | cytosol | 1.5.1 | - | -
succinyl-diaminopimelate desuccinylase | H2O + N-Succinyl-LL-2,6-diaminoheptanedioate -> LL-2,6-Diaminoheptanedioate + Succinate | cytosol | 3.5.1.18 | 1051352.3.3499.peg | -

Genes: 1051352.3.465.peg, 1051352.3.3506.peg, 1051352.3.4913_17.peg, 1051352.3.3131_21.peg, 1051352.3.4929_22.peg, BC24_RS02230, BC24_RS06520, BC24_RS00375, BC24_RS21660, 1051352.3.3499.peg, 1051352.3.4365_8.peg, 1051352.3.606.peg